AGORA2 Escherichia coli P02997067 6: Tetrahydrobiopterin metabolism
Organism: Escherichia coli P02997067 6
3 reactions and 2 genes.

reaction | equation | compartment | EC | gene rule | PMID
6, 7-Dihydropteridine Reductase | 6,7-dihydrobiopterin + H+ + NADH => NAD+ + 5,6,7,8-tetrahydrobiopterin | cytosol | 1.5.1.34 | ECP029970676_RS05235 | -
GTP Cyclohydrolase I | GTP + H2O => 7,8-dihydroneopterin 3-triphosphate(4-) + Formate + H+ | cytosol | 3.5.4.16 | 1116131.3.3019_1.peg | -
NADPH:6, 7-Dihydropteridine Oxidoreductase Ec:1.5.1.34 | 6,7-dihydrobiopterin + H+ + NADPH => NADP+ + 5,6,7,8-tetrahydrobiopterin | cytosol | - | ECP029970676_RS05235 | -

Genes: ECP029970676_RS05235, 1116131.3.3019_1.peg